azospira_genomic (mishakula-group/community_sampling): C4 photosynthetic carbon assimilation cycle, NADP-ME type
Organism: an organism or community that the file does not name
5 reactions and 7 genes.
The model file names no subsystems; reactions are grouped by the subsystem or pathway that their identifiers have in BiGG, VMH, KEGG or MetaCyc, so a group may be only a fragment of its pathway.

1. (S)-Malate:NADP+ oxidoreductase(oxaloacetate-decarboxylating) (oryzae_MDHC_nadp_hr_oryzae_c), EC 1.1.1.40
   NADP0 [oryzae_c] + L-Malate0 [oryzae_c] + 0.01 oryzae_MDHC_nadp_hr_oryzae_c upper bound [fraction_reaction] => CO20 [oryzae_c] + Pyruvate0 [oryzae_c] + NADPH0 [oryzae_c]
   Genes: oryzae_NC_016616_1_130727_129522 or oryzae_NC_016616_1_547946_549199

2. carbonate hydro-lyase (carbon-dioxide-forming) (oryzae_HCO3E_oryzae_c), EC 4.2.1.1
   H+0 [oryzae_c] + H2CO30 [oryzae_c] + 0.01 oryzae_HCO3E_oryzae_c upper bound [fraction_reaction] <=> H2O0 [oryzae_c] + CO20 [oryzae_c] + 0.01 oryzae_HCO3E_oryzae_c lower bound [fraction_reaction]
   Genes: oryzae_NC_016616_1_3254688_3253252 and oryzae_NC_016616_1_3259238_3258276 and oryzae_NC_016616_1_3264662_3263421

3. phosphate:oxaloacetate carboxy-lyase (adding phosphate;phosphoenolpyruvate-forming) (oryzae_PPC_oryzae_c), EC 4.1.1.31
   H2O0 [oryzae_c] + CO20 [oryzae_c] + Phosphoenolpyruvate0 [oryzae_c] + 0.01 oryzae_PPC_oryzae_c lower bound [fraction_reaction] => Phosphate0 [oryzae_c] + H+0 [oryzae_c] + Oxaloacetate0 [oryzae_c]
   Genes: oryzae_NC_016616_1_1684042_1686816

4. oxaloacetate carboxy-lyase (pyruvate-forming) (oryzae_OAADC_oryzae_c), EC 1.1.1.40
   H+0 [oryzae_c] + Oxaloacetate0 [oryzae_c] + 0.01 oryzae_OAADC_oryzae_c upper bound [fraction_reaction] => CO20 [oryzae_c] + Pyruvate0 [oryzae_c]
   Genes: oryzae_NC_016616_1_130727_129522 or oryzae_NC_016616_1_547946_549199 or NC_016616_1_8436_8924

5. ATP:pyruvate,phosphate phosphotransferase (oryzae_PPDK_oryzae_c), EC 2.7.9.1
   Phosphate0 [oryzae_c] + Pyruvate0 [oryzae_c] + ATP0 [oryzae_c] + 0.01 oryzae_PPDK_oryzae_c upper bound [fraction_reaction] => PPi0 [oryzae_c] + 2 H+0 [oryzae_c] + AMP0 [oryzae_c] + Phosphoenolpyruvate0 [oryzae_c]

Genes: oryzae_NC_016616_1_3254688_3253252, oryzae_NC_016616_1_3259238_3258276, oryzae_NC_016616_1_3264662_3263421, oryzae_NC_016616_1_130727_129522, oryzae_NC_016616_1_547946_549199, NC_016616_1_8436_8924, oryzae_NC_016616_1_1684042_1686816